Propanoate metabolism in an organism or community that the file does not name
Subsystem of SRR9220556.asm1 (Gibbons-Lab/2021_microbiome_course_data), a genome-scale metabolic model of an organism or community that the file does not name. It holds 5 reactions and 4 genes.
The model file names no subsystems; reactions are grouped by the subsystem or pathway that their identifiers have in BiGG, VMH, KEGG or MetaCyc, so a group may be only a fragment of its pathway.

reaction | equation | compartment | EC | gene rule | PMID
Acetyl-CoA synthase (propionate) | ATP + CoA + Propionate (n-C3:0) -> AMP + Propanoyl-CoA + Diphosphate | cytosol | 6.2.1.17 | k141_135_69 or k141_34_99 or k141_5_33 | -
PACPT_1 | CoA + Propionyladenylate <-> AMP + Propanoyl-CoA | cytosol | - | k141_135_69 | -
Propionyl-CoA carboxylase | ATP + Bicarbonate + Propanoyl-CoA -> ADP + H+ + (S)-Methylmalonyl-CoA + Phosphate | cytosol | 6.4.1.3 | k141_86_64 | -
APAT_1 | ATP + Propionate (n-C3:0) <-> Propionyladenylate + Diphosphate | cytosol | - | k141_135_69 | -
(S)-Methylmalonate semialdehyde:NAD+ oxidoreductase (CoA-propanoylating) | CoA + (S)-Methylmalonate semialdehyde + NAD+ -> CO2 + NADH + Propanoyl-CoA | cytosol | 1.2.1.27 | - | -